# Biosynthesis of secondary metabolites - Acinetobacter baumannii TCDC-AB0715 (part 1 of 3)
KEGG pathway abd01110
Organism: Acinetobacter baumannii TCDC-AB0715 (Prokaryotes > Bacteria > other Gammaproteobacteria > Acinetobacter)
Derived from the reference map by orthology, which does not show that the pathway is active here.
Class: Pathway map

## Valine/isoleucine biosynthesis, pyruvate => valine / 2-oxobutanoate => isoleucine (module M00019, complete in this genome)
1. Pyruvate <=> (S)-2-Acetolactate. (S)-2-Acetolactate + CO2 <=> 2 Pyruvate (R00226, EC 2.2.1.6). Catalysed by acetolactate synthase I/II/III large subunit: ABTW07_0580, ABTW07_1048; acetolactate synthase I/III small subunit: ilvN (ABTW07_0581).
2. (S)-2-Acetolactate <=> 3-Hydroxy-3-methyl-2-oxobutanoic acid (R05071, EC 1.1.1.86). Catalysed by ketol-acid reductoisomerase: ilvC (ABTW07_0582).
3. 3-Hydroxy-3-methyl-2-oxobutanoic acid <=> (R)-2,3-Dihydroxy-3-methylbutanoate. (R)-2,3-Dihydroxy-3-methylbutanoate + NADP+ <=> 3-Hydroxy-3-methyl-2-oxobutanoic acid + NADPH + H+ (R04440, EC 1.1.1.86). Catalysed by ketol-acid reductoisomerase: ilvC.
* Alternative to steps 2-3: (S)-2-Acetolactate => (R)-2,3-Dihydroxy-3-methylbutanoate. (R)-2,3-Dihydroxy-3-methylbutanoate + NADP+ <=> (S)-2-Acetolactate + NADPH + H+ (R04439, EC 1.1.1.86). Catalysed by ketol-acid reductoisomerase: ilvC.
4. (R)-2,3-Dihydroxy-3-methylbutanoate <=> 3-Methyl-2-oxobutanoic acid. (R)-2,3-Dihydroxy-3-methylbutanoate <=> 3-Methyl-2-oxobutanoic acid + H2O (R04441, EC 4.2.1.9). Catalysed by dihydroxy-acid dehydratase: ilvD (ABTW07_3859).
5. 3-Methyl-2-oxobutanoic acid <=> L-Valine. L-Valine + 2-Oxoglutarate <=> 3-Methyl-2-oxobutanoic acid + L-Glutamate (R01214, EC 2.6.1.42). Catalysed by branched-chain amino acid aminotransferase: ilvE (ABTW07_3374).
6. New starting compound: 2-Oxobutanoate <=> (S)-2-Aceto-2-hydroxybutanoate. Pyruvate + 2-Oxobutanoate <=> (S)-2-Aceto-2-hydroxybutanoate + CO2 (R08648, EC 2.2.1.6). Catalysed by acetolactate synthase I/II/III large subunit: ABTW07_0580, ABTW07_1048; acetolactate synthase I/III small subunit: ilvN.
7. (S)-2-Aceto-2-hydroxybutanoate <=> (R)-3-Hydroxy-3-methyl-2-oxopentanoate (R05069, EC 1.1.1.86). Catalysed by ketol-acid reductoisomerase: ilvC.
8. (R)-3-Hydroxy-3-methyl-2-oxopentanoate <=> (R)-2,3-Dihydroxy-3-methylpentanoate. (R)-2,3-Dihydroxy-3-methylpentanoate + NADP+ <=> (R)-3-Hydroxy-3-methyl-2-oxopentanoate + NADPH + H+ (R05068, EC 1.1.1.86). Catalysed by ketol-acid reductoisomerase: ilvC.
9. (R)-2,3-Dihydroxy-3-methylpentanoate <=> (S)-3-Methyl-2-oxopentanoic acid. (R)-2,3-Dihydroxy-3-methylpentanoate <=> (S)-3-Methyl-2-oxopentanoic acid + H2O (R05070, EC 4.2.1.9). Catalysed by dihydroxy-acid dehydratase: ilvD.
10. (S)-3-Methyl-2-oxopentanoic acid <=> L-Isoleucine. L-Isoleucine + 2-Oxoglutarate <=> (S)-3-Methyl-2-oxopentanoic acid + L-Glutamate (R02199, EC 2.6.1.42). Catalysed by branched-chain amino acid aminotransferase: ilvE.

## Histidine biosynthesis, PRPP => histidine (module M00026, complete in this genome)
1. 5-Phospho-alpha-D-ribose 1-diphosphate <=> 1-(5-Phospho-D-ribosyl)-ATP. 1-(5-Phospho-D-ribosyl)-ATP + Diphosphate <=> ATP + 5-Phospho-alpha-D-ribose 1-diphosphate (R01071, EC 2.4.2.17). Catalysed by ATP phosphoribosyltransferase: ABTW07_0662; ATP phosphoribosyltransferase regulatory subunit: ABTW07_1343.
2. 1-(5-Phospho-D-ribosyl)-ATP <=> Phosphoribosyl-AMP. 1-(5-Phospho-D-ribosyl)-ATP + H2O <=> Phosphoribosyl-AMP + Diphosphate (R04035, EC 3.6.1.31). Catalysed by phosphoribosyl-AMP cyclohydrolase / phosphoribosyl-ATP pyrophosphohydrolase: ABTW07_0390.
3. Phosphoribosyl-AMP <=> 5-(5-Phospho-D-ribosylaminoformimino)-1-(5-phosphoribosyl)-imidazole-4-carboxamide. Phosphoribosyl-AMP + H2O <=> 5-(5-Phospho-D-ribosylaminoformimino)-1-(5-phosphoribosyl)-imidazole-4-carboxamide (R04037, EC 3.5.4.19). Catalysed by phosphoribosyl-AMP cyclohydrolase / phosphoribosyl-ATP pyrophosphohydrolase: ABTW07_0390.
4. 5-(5-Phospho-D-ribosylaminoformimino)-1-(5-phosphoribosyl)-imidazole-4-carboxamide <=> N-(5'-Phospho-D-1'-ribulosylformimino)-5-amino-1-(5''-phospho-D-ribosyl)-4-imidazolecarboxamide (R04640, EC 5.3.1.16). Catalysed by phosphoribosylformimino-5-aminoimidazole carboxamide ribotide isomerase: hisA (ABTW07_3648).
5. N-(5'-Phospho-D-1'-ribulosylformimino)-5-amino-1-(5''-phospho-D-ribosyl)-4-imidazolecarboxamide <=> D-erythro-1-(Imidazol-4-yl)glycerol 3-phosphate. N-(5'-Phospho-D-1'-ribulosylformimino)-5-amino-1-(5''-phospho-D-ribosyl)-4-imidazolecarboxamide + L-Glutamine <=> D-erythro-1-(Imidazol-4-yl)glycerol 3-phosphate + 1-(5'-Phosphoribosyl)-5-amino-4-imidazolecarboxamide + L-Glutamate (R04558, EC 4.3.2.10). Catalysed by imidazole glycerol-phosphate synthase subunit HisF: hisF (ABTW07_3655); imidazole glycerol-phosphate synthase subunit HisH: ABTW07_3645.
6. D-erythro-1-(Imidazol-4-yl)glycerol 3-phosphate <=> 3-(Imidazol-4-yl)-2-oxopropyl phosphate. D-erythro-1-(Imidazol-4-yl)glycerol 3-phosphate <=> 3-(Imidazol-4-yl)-2-oxopropyl phosphate + H2O (R03457, EC 4.2.1.19). Catalysed by imidazoleglycerol-phosphate dehydratase: hisB (ABTW07_3644).
7. 3-(Imidazol-4-yl)-2-oxopropyl phosphate <=> L-Histidinol phosphate. L-Histidinol phosphate + 2-Oxoglutarate <=> 3-(Imidazol-4-yl)-2-oxopropyl phosphate + L-Glutamate (R03243, EC 2.6.1.9). Catalysed by histidinol-phosphate aminotransferase: ABTW07_0664.
8. L-Histidinol phosphate <=> L-Histidinol. Reaction R03013. No gene is listed for this step.
9. L-Histidinol <=> L-Histidinal. L-Histidinol + NAD+ <=> L-Histidinal + NADH + H+ (R03012, EC 1.1.1.23). Catalysed by histidinol dehydrogenase: ABTW07_0663.
10. L-Histidinal <=> L-Histidine. L-Histidinal + H2O + NAD+ <=> L-Histidine + NADH + H+ (R01163, EC 1.1.1.23). Catalysed by histidinol dehydrogenase: ABTW07_0663.

## Heme biosynthesis, plants and bacteria, glutamate => heme (module M00121, complete in this genome)
1. L-Glutamate <=> L-Glutamyl-tRNA(Glu). tRNA(Glu) + L-Glutamate + ATP <=> L-Glutamyl-tRNA(Glu) + Diphosphate + AMP (R05578, EC 6.1.1.17). Catalysed by glutamyl-tRNA synthetase: gltX (ABTW07_3619).
2. L-Glutamyl-tRNA(Glu) <=> (S)-4-Amino-5-oxopentanoate. L-Glutamyl-tRNA(Glu) + NADPH + H+ <=> (S)-4-Amino-5-oxopentanoate + tRNA(Glu) + NADP+ (R04109, EC 1.2.1.70). Catalysed by glutamyl-tRNA reductase: ABTW07_0822.
3. (S)-4-Amino-5-oxopentanoate <=> 5-Aminolevulinate. 5-Aminolevulinate <=> (S)-4-Amino-5-oxopentanoate (R02272, EC 5.4.3.8). Catalysed by glutamate-1-semialdehyde 2,1-aminomutase: ABTW07_2917.
4. 5-Aminolevulinate <=> Porphobilinogen. 2 5-Aminolevulinate <=> Porphobilinogen + 2 H2O (R00036, EC 4.2.1.24). Catalysed by porphobilinogen synthase: hemB (ABTW07_0886).
5. Porphobilinogen <=> Hydroxymethylbilane. 4 Porphobilinogen + H2O <=> Hydroxymethylbilane + 4 Ammonia (R00084, EC 2.5.1.61). Catalysed by hydroxymethylbilane synthase: hemC (ABTW07_0314).
6. Hydroxymethylbilane <=> Uroporphyrinogen III. Hydroxymethylbilane <=> Uroporphyrinogen III + H2O (R03165, EC 4.2.1.75). Catalysed by uroporphyrinogen-III synthase: ABTW07_0315.
7. Uroporphyrinogen III <=> Coproporphyrinogen III. Uroporphyrinogen III <=> Coproporphyrinogen III + 4 CO2 (R03197, EC 4.1.1.37). Catalysed by uroporphyrinogen decarboxylase: ABTW07_2817.
8. Coproporphyrinogen III <=> Protoporphyrinogen IX. Coproporphyrinogen III + Oxygen <=> Protoporphyrinogen IX + 2 CO2 + 2 H2O (R03220, EC 1.3.3.3). Catalysed by coproporphyrinogen III oxidase: hemF (ABTW07_3521).
9. Protoporphyrinogen IX => Protoporphyrin. Protoporphyrinogen IX + 3 Acceptor <=> Protoporphyrin + 3 Reduced acceptor (R12605, EC 1.3.99.-). Catalysed by protoporphyrinogen IX oxidase: ABTW07_0843.
10. Protoporphyrin <=> Heme. Protoporphyrin + Fe2+ <=> Heme + 2 H+ (R00310, EC 4.98.1.1). Catalysed by protoporphyrin/coproporphyrin ferrochelatase: hemH (ABTW07_0422).

## Siroheme biosynthesis, glutamyl-tRNA => siroheme (module M00846, complete in this genome)
1. L-Glutamyl-tRNA(Glu) <=> (S)-4-Amino-5-oxopentanoate. Reaction R04109 (ABTW07_0822), as in step 2 of module M00121.
2. (S)-4-Amino-5-oxopentanoate <=> 5-Aminolevulinate. Reaction R02272 (ABTW07_2917), as in step 3 of module M00121.
3. 5-Aminolevulinate <=> Porphobilinogen. Reaction R00036 (hemB), as in step 4 of module M00121.
4. Porphobilinogen <=> Hydroxymethylbilane. Reaction R00084 (hemC), as in step 5 of module M00121.
5. Hydroxymethylbilane <=> Uroporphyrinogen III. Reaction R03165 (ABTW07_0315), as in step 6 of module M00121.
6. Uroporphyrinogen III <=> Precorrin 2. 2 S-Adenosyl-L-methionine + Uroporphyrinogen III <=> 2 S-Adenosyl-L-homocysteine + Precorrin 2 (R03194, EC 2.1.1.107). Catalysed by uroporphyrin-III C-methyltransferase / precorrin-2 dehydrogenase / sirohydrochlorin ferrochelatase: cobA (ABTW07_3199).
7. Precorrin 2 <=> Sirohydrochlorin. Precorrin 2 + NAD+ <=> Sirohydrochlorin + NADH + H+ (R03947, EC 1.3.1.76). Catalysed by uroporphyrin-III C-methyltransferase / precorrin-2 dehydrogenase / sirohydrochlorin ferrochelatase: cobA.
8. Sirohydrochlorin <=> Siroheme. Siroheme + 2 H+ <=> Fe2+ + Sirohydrochlorin (R02864, EC 4.99.1.4). Catalysed by uroporphyrin-III C-methyltransferase / precorrin-2 dehydrogenase / sirohydrochlorin ferrochelatase: cobA.

## Shikimate pathway, phosphoenolpyruvate + erythrose-4P => chorismate (module M00022, complete in this genome)
1. Phosphoenolpyruvate + D-Erythrose 4-phosphate <=> 2-Dehydro-3-deoxy-D-arabino-heptonate 7-phosphate. Phosphoenolpyruvate + D-Erythrose 4-phosphate + H2O <=> 2-Dehydro-3-deoxy-D-arabino-heptonate 7-phosphate + Orthophosphate (R01826, EC 2.5.1.54). Catalysed by 3-deoxy-7-phosphoheptulonate synthase: ABTW07_1906, ABTW07_2230.
2. 2-Dehydro-3-deoxy-D-arabino-heptonate 7-phosphate <=> 3-Dehydroquinate. 2-Dehydro-3-deoxy-D-arabino-heptonate 7-phosphate <=> 3-Dehydroquinate + Orthophosphate (R03083, EC 4.2.3.4). Catalysed by 3-dehydroquinate synthase: aroB (ABTW07_3601).
3. 3-Dehydroquinate <=> 3-Dehydroshikimate. 3-Dehydroquinate <=> 3-Dehydroshikimate + H2O (R03084, EC 4.2.1.10). Catalysed by 3-dehydroquinate dehydratase I: ABTW07_2205; 3-dehydroquinate dehydratase II: aroQ (ABTW07_2339).
4. 3-Dehydroshikimate <=> Shikimate. Shikimate + NADP+ <=> 3-Dehydroshikimate + NADPH + H+ (R02413, EC 1.1.1.25). Catalysed by shikimate dehydrogenase: ABTW07_3522.
5. Shikimate <=> Shikimate 3-phosphate. ATP + Shikimate <=> ADP + Shikimate 3-phosphate (R02412, EC 2.7.1.71). Catalysed by shikimate kinase: aroK (ABTW07_3602).
6. Shikimate 3-phosphate <=> 5-O-(1-Carboxyvinyl)-3-phosphoshikimate. Phosphoenolpyruvate + Shikimate 3-phosphate <=> Orthophosphate + 5-O-(1-Carboxyvinyl)-3-phosphoshikimate (R03460, EC 2.5.1.19). Catalysed by cyclohexadieny/prephenate dehydrogenase / 3-phosphoshikimate 1-carboxyvinyltransferase: ABTW07_2666.
7. 5-O-(1-Carboxyvinyl)-3-phosphoshikimate <=> Chorismate. 5-O-(1-Carboxyvinyl)-3-phosphoshikimate <=> Chorismate + Orthophosphate (R01714, EC 4.2.3.5). Catalysed by chorismate synthase: ABTW07_1943.

## Tryptophan biosynthesis, chorismate => tryptophan (module M00023, complete in this genome)
1. Chorismate <=> Anthranilate. Chorismate + Ammonia <=> Anthranilate + Pyruvate + H2O (R00985, EC 4.1.3.27). Catalysed by anthranilate synthase component I: ABTW07_0325; anthranilate synthase component II: ABTW07_2803. Alternatively: Chorismate + L-Glutamine <=> Anthranilate + Pyruvate + L-Glutamate (R00986, EC 4.1.3.27). Catalysed by anthranilate synthase component I: ABTW07_0325; anthranilate synthase component II: ABTW07_2803.
2. Anthranilate <=> N-(5-Phospho-D-ribosyl)anthranilate. N-(5-Phospho-D-ribosyl)anthranilate + Diphosphate <=> Anthranilate + 5-Phospho-alpha-D-ribose 1-diphosphate (R01073, EC 2.4.2.18). Catalysed by anthranilate phosphoribosyltransferase: trpD (ABTW07_2806).
3. N-(5-Phospho-D-ribosyl)anthranilate <=> 1-(2-Carboxyphenylamino)-1-deoxy-D-ribulose 5-phosphate (R03509, EC 5.3.1.24). Catalysed by phosphoribosylanthranilate isomerase: ABTW07_3343.
4. 1-(2-Carboxyphenylamino)-1-deoxy-D-ribulose 5-phosphate <=> Indoleglycerol phosphate. 1-(2-Carboxyphenylamino)-1-deoxy-D-ribulose 5-phosphate <=> Indoleglycerol phosphate + CO2 + H2O (R03508, EC 4.1.1.48). Catalysed by indole-3-glycerol phosphate synthase: ABTW07_2807.
5. Indoleglycerol phosphate <=> L-Tryptophan. L-Serine + Indoleglycerol phosphate <=> L-Tryptophan + D-Glyceraldehyde 3-phosphate + H2O (R02722, EC 4.2.1.20). Catalysed by tryptophan synthase alpha chain: trpA (ABTW07_3337); tryptophan synthase beta chain: ABTW07_1941, trpB (ABTW07_3342).

## Glyoxylate cycle (module M00012, complete in this genome)
1. Acetyl-CoA + Oxaloacetate <=> Citrate. Citrate + CoA <=> Acetyl-CoA + H2O + Oxaloacetate (R00351, EC 2.3.3.1, 2.3.3.5). Catalysed by citrate synthase: gltA (ABTW07_3183); 2-methylcitrate synthase: ABTW07_0108.
2. Citrate <=> cis-Aconitate. Citrate <=> cis-Aconitate + H2O (R01325, EC 4.2.1.3). Catalysed by aconitate hydratase: acnA (ABTW07_0591); aconitate hydratase 2 / 2-methylisocitrate dehydratase: acnB (ABTW07_2521).
3. cis-Aconitate <=> Isocitrate. Isocitrate <=> cis-Aconitate + H2O (R01900, EC 4.2.1.3). Catalysed by aconitate hydratase: acnA; aconitate hydratase 2 / 2-methylisocitrate dehydratase: acnB.
4. Isocitrate <=> Glyoxylate. Isocitrate <=> Succinate + Glyoxylate (R00479, EC 4.1.3.1). Catalysed by isocitrate/methylisocitrate lyase: ABTW07_1098.
5. Acetyl-CoA + Glyoxylate <=> (S)-Malate. (S)-Malate + CoA <=> Acetyl-CoA + H2O + Glyoxylate (R00472, EC 2.3.3.9). Catalysed by malate synthase: glcB (ABTW07_1844).
6. (S)-Malate <=> Oxaloacetate. (S)-Malate + NAD+ <=> Oxaloacetate + NADH + H+ (R00342, EC 1.1.1.37). Catalysed by malate dehydrogenase: ABTW07_3437.

## Threonine biosynthesis, aspartate => homoserine => threonine (module M00018, complete in this genome)
1. L-Aspartate <=> 4-Phospho-L-aspartate. ATP + L-Aspartate <=> ADP + 4-Phospho-L-aspartate (R00480, EC 2.7.2.4). Catalysed by aspartate kinase: ABTW07_1340.
2. 4-Phospho-L-aspartate <=> L-Aspartate 4-semialdehyde. L-Aspartate 4-semialdehyde + Orthophosphate + NADP+ <=> 4-Phospho-L-aspartate + NADPH + H+ (R02291, EC 1.2.1.11). Catalysed by aspartate-semialdehyde dehydrogenase: asd (ABTW07_0468).
3. L-Aspartate 4-semialdehyde <=> L-Homoserine. L-Homoserine + NAD+ <=> L-Aspartate 4-semialdehyde + NADH + H+ (R01773, EC 1.1.1.3). Catalysed by homoserine dehydrogenase: ABTW07_0292, ABTW07_1959. Alternatively: L-Homoserine + NADP+ <=> L-Aspartate 4-semialdehyde + NADPH + H+ (R01775, EC 1.1.1.3). Catalysed by homoserine dehydrogenase: ABTW07_0292, ABTW07_1959.
4. L-Homoserine <=> O-Phospho-L-homoserine. ATP + L-Homoserine <=> ADP + O-Phospho-L-homoserine (R01771, EC 2.7.1.39). Catalysed by phosphoserine / homoserine phosphotransferase: thrH (ABTW07_3245); homoserine kinase type II: ABTW07_3654.
5. O-Phospho-L-homoserine <=> L-Threonine. O-Phospho-L-homoserine + H2O <=> L-Threonine + Orthophosphate (R01466, EC 4.2.3.1). Catalysed by threonine synthase: thrC (ABTW07_0291).

## Leucine biosynthesis, 2-oxoisovalerate => 2-oxoisocaproate (module M00432, complete in this genome)
1. 3-Methyl-2-oxobutanoic acid + Acetyl-CoA <=> alpha-Isopropylmalate. alpha-Isopropylmalate + CoA <=> Acetyl-CoA + 3-Methyl-2-oxobutanoic acid + H2O (R01213, EC 2.3.3.13). Catalysed by 2-isopropylmalate synthase: ABTW07_0513.
2. alpha-Isopropylmalate <=> (2R,3S)-3-Isopropylmalate. alpha-Isopropylmalate <=> 2-Isopropylmaleate + H2O (R03968, EC 4.2.1.33). Catalysed by 3-isopropylmalate/(R)-2-methylmalate dehydratase large subunit: leuC (ABTW07_0456); 3-isopropylmalate/(R)-2-methylmalate dehydratase small subunit: leuD (ABTW07_0457). Then: (2R,3S)-3-Isopropylmalate <=> 2-Isopropylmaleate + H2O (R04001, EC 4.2.1.33). Catalysed by 3-isopropylmalate/(R)-2-methylmalate dehydratase large subunit: leuC; 3-isopropylmalate/(R)-2-methylmalate dehydratase small subunit: leuD.
3. (2R,3S)-3-Isopropylmalate => 4-Methyl-2-oxopentanoate. (2R,3S)-3-Isopropylmalate + NAD+ <=> (2S)-2-Isopropyl-3-oxosuccinate + NADH + H+ (R04426, EC 1.1.1.85). Catalysed by 3-isopropylmalate dehydrogenase: leuB (ABTW07_0459). Then: 4-Methyl-2-oxopentanoate + CO2 <=> (2S)-2-Isopropyl-3-oxosuccinate (R01652). Non-enzymatic.

## Phenylalanine biosynthesis, chorismate => phenylpyruvate => phenylalanine (module M00024, complete in this genome)
1. Chorismate <=> Prephenate (R01715, EC 5.4.99.5). Catalysed by chorismate mutase: ABTW07_2481; chorismate mutase / prephenate dehydratase: ABTW07_2667.
2. Prephenate <=> Phenylpyruvate. Prephenate <=> Phenylpyruvate + H2O + CO2 (R01373, EC 4.2.1.51). Catalysed by chorismate mutase / prephenate dehydratase: ABTW07_2667.
3. Phenylpyruvate <=> L-Phenylalanine. L-Phenylalanine + 2-Oxoglutarate <=> Phenylpyruvate + L-Glutamate (R00694, EC 2.6.1.1, 2.6.1.57, 2.6.1.9). Catalysed by aspartate aminotransferase: ABTW07_2960; histidinol-phosphate aminotransferase: ABTW07_0664; aromatic-amino-acid transaminase: araT (ABTW07_0105).

## Tyrosine biosynthesis, chorismate => arogenate => tyrosine (module M00040, complete in this genome)
1. Chorismate <=> Prephenate. Reaction R01715 (ABTW07_2481, ABTW07_2667), as in step 1 of module M00024.
2. Prephenate <=> L-Arogenate. Oxaloacetate + L-Arogenate <=> L-Aspartate + Prephenate (R01731, EC 2.6.1.57). Catalysed by aromatic-amino-acid transaminase: araT.
3. L-Arogenate <=> L-Tyrosine. L-Arogenate + NAD+ <=> L-Tyrosine + CO2 + NADH + H+ (R00732, EC 1.3.1.43). Catalysed by cyclohexadieny/prephenate dehydrogenase / 3-phosphoshikimate 1-carboxyvinyltransferase: ABTW07_2666.

## Cysteine biosynthesis, serine => cysteine (module M00021, complete in this genome)
1. L-Serine <=> O-Acetyl-L-serine. L-Serine + Acetyl-CoA <=> O-Acetyl-L-serine + CoA (R00586, EC 2.3.1.30). Catalysed by serine O-acetyltransferase: ABTW07_1611, ABTW07_1662.
2. O-Acetyl-L-serine + Hydrogen sulfide <=> L-Cysteine. O-Acetyl-L-serine + Hydrogen sulfide <=> L-Cysteine + Acetate (R00897, EC 2.5.1.47). Catalysed by cysteine synthase: cysK (ABTW07_0197).

## Riboflavin biosynthesis, plants and bacteria, GTP => riboflavin/FMN/FAD (module M00125, partly present)
1. GTP <=> 2,5-Diamino-6-(5-phospho-D-ribosylamino)pyrimidin-4(3H)-one. GTP + 4 H2O <=> Formate + 2,5-Diamino-6-(5-phospho-D-ribosylamino)pyrimidin-4(3H)-one + 2 Orthophosphate (R00425, EC 3.5.4.25). Catalysed by GTP cyclohydrolase II: ABTW07_3520; 3,4-dihydroxy 2-butanone 4-phosphate synthase / GTP cyclohydrolase II: ABTW07_3795.
2. 2,5-Diamino-6-(5-phospho-D-ribosylamino)pyrimidin-4(3H)-one <=> 5-Amino-6-(5'-phosphoribosylamino)uracil. 2,5-Diamino-6-(5-phospho-D-ribosylamino)pyrimidin-4(3H)-one + H2O <=> 5-Amino-6-(5'-phosphoribosylamino)uracil + Ammonia (R03459, EC 3.5.4.26). Catalysed by diaminohydroxyphosphoribosylaminopyrimidine deaminase / 5-amino-6-(5-phosphoribosylamino)uracil reductase: ABTW07_0276.
3. 5-Amino-6-(5'-phosphoribosylamino)uracil <=> 5-Amino-6-(5'-phospho-D-ribitylamino)uracil. 5-Amino-6-(5'-phospho-D-ribitylamino)uracil + NADP+ <=> 5-Amino-6-(5'-phosphoribosylamino)uracil + NADPH + H+ (R03458, EC 1.1.1.193). Catalysed by diaminohydroxyphosphoribosylaminopyrimidine deaminase / 5-amino-6-(5-phosphoribosylamino)uracil reductase: ABTW07_0276.
4. 5-Amino-6-(5'-phospho-D-ribitylamino)uracil <=> 5-Amino-6-(1-D-ribitylamino)uracil. Reaction R07280. No gene is listed for this step.
5. New starting compound: D-Ribulose 5-phosphate <=> L-3,4-Dihydroxybutan-2-one 4-phosphate. D-Ribulose 5-phosphate <=> L-3,4-Dihydroxybutan-2-one 4-phosphate + Formate (R07281, EC 4.1.99.12). Catalysed by 3,4-dihydroxy 2-butanone 4-phosphate synthase: ABTW07_0812; 3,4-dihydroxy 2-butanone 4-phosphate synthase / GTP cyclohydrolase II: ABTW07_3795.
6. 5-Amino-6-(1-D-ribitylamino)uracil + L-3,4-Dihydroxybutan-2-one 4-phosphate <=> 6,7-Dimethyl-8-(D-ribityl)lumazine. 5-Amino-6-(1-D-ribitylamino)uracil + L-3,4-Dihydroxybutan-2-one 4-phosphate <=> 6,7-Dimethyl-8-(D-ribityl)lumazine + 2 H2O + Orthophosphate (R04457, EC 2.5.1.78). Catalysed by 6,7-dimethyl-8-ribityllumazine synthase: ribH (ABTW07_3796).
7. 6,7-Dimethyl-8-(D-ribityl)lumazine <=> Riboflavin. 2 6,7-Dimethyl-8-(D-ribityl)lumazine <=> Riboflavin + 5-Amino-6-(1-D-ribitylamino)uracil (R00066, EC 2.5.1.9). Catalysed by riboflavin synthase: ribE (ABTW07_0278).
8. Riboflavin <=> FMN. ATP + Riboflavin <=> ADP + FMN (R00549, EC 2.7.1.26). Catalysed by riboflavin kinase / FMN adenylyltransferase: ribF (ABTW07_0051).
9. FMN <=> FAD. ATP + FMN <=> Diphosphate + FAD (R00161, EC 2.7.7.2). Catalysed by riboflavin kinase / FMN adenylyltransferase: ribF.

## Ubiquinone biosynthesis, prokaryotes, chorismate (+ polyprenyl-PP) => ubiquinol (module M00117, partly present)
1. Chorismate <=> 4-Hydroxybenzoate. 4-Hydroxybenzoate + Pyruvate <=> Chorismate (R01302, EC 4.1.3.40). Catalysed by chorismate lyase: ABTW07_2738.
2. 4-Hydroxybenzoate + all-trans-Polyprenyl diphosphate <=> 4-Hydroxy-3-polyprenylbenzoate. all-trans-Polyprenyl diphosphate + 4-Hydroxybenzoate <=> 4-Hydroxy-3-polyprenylbenzoate + Diphosphate (R05000, EC 2.5.1.39). Catalysed by 4-hydroxybenzoate polyprenyltransferase: ubiA (ABTW07_2737).
3. 4-Hydroxy-3-polyprenylbenzoate <=> 2-Polyprenylphenol. Reaction R04985. No gene is listed for this step.
4. 2-Polyprenylphenol <=> 2-Polyprenyl-6-hydroxyphenol. 2-Polyprenylphenol + NADPH + H+ + Oxygen <=> 2-Polyprenyl-6-hydroxyphenol + NADP+ + H2O (R08768, EC 1.14.13.240). Catalysed by 2-polyprenylphenol 6-hydroxylase: ABTW07_1252.
5. 2-Polyprenyl-6-hydroxyphenol <=> 2-Polyprenyl-6-methoxyphenol. 2-Polyprenyl-6-hydroxyphenol + S-Adenosyl-L-methionine <=> 2-Polyprenyl-6-methoxyphenol + S-Adenosyl-L-homocysteine (R08769, EC 2.1.1.222). Catalysed by 2-polyprenyl-6-hydroxyphenyl methylase / 3-demethylubiquinone-9 3-methyltransferase: ubiG (ABTW07_0065).
6. 2-Polyprenyl-6-methoxyphenol <=> 2-Methoxy-6-all-trans-polyprenyl-1,4-benzoquinol. 2-Polyprenyl-6-methoxyphenol + Oxygen <=> 2-Methoxy-6-all-trans-polyprenyl-1,4-benzoquinol + H2O (R12658, EC 1.14.13.-). Catalysed by 2-octaprenyl-6-methoxyphenol hydroxylase: ABTW07_1251.
7. 2-Methoxy-6-all-trans-polyprenyl-1,4-benzoquinol <=> 5-Methoxy-2-methyl-3-(all-trans-polyprenyl)benzene-1,4-diol. S-Adenosyl-L-methionine + 2-Methoxy-6-all-trans-polyprenyl-1,4-benzoquinol <=> S-Adenosyl-L-homocysteine + 5-Methoxy-2-methyl-3-(all-trans-polyprenyl)benzene-1,4-diol (R09737, EC 2.1.1.201). Catalysed by demethylmenaquinone methyltransferase / 2-methoxy-6-polyprenyl-1,4-benzoquinol methylase: ubiE (ABTW07_0394).
8. 5-Methoxy-2-methyl-3-(all-trans-polyprenyl)benzene-1,4-diol <=> 3-Demethylubiquinol. 5-Methoxy-2-methyl-3-(all-trans-polyprenyl)benzene-1,4-diol + Reduced acceptor + Oxygen <=> 3-Demethylubiquinol + Acceptor + H2O (R12067, EC 1.14.99.60). Catalysed by 3-demethoxyubiquinol 3-hydroxylase: ABTW07_2526.
9. 3-Demethylubiquinol <=> Ubiquinol. S-Adenosyl-L-methionine + 3-Demethylubiquinol <=> S-Adenosyl-L-homocysteine + Ubiquinol (R12657, EC 2.1.1.64). Catalysed by 2-polyprenyl-6-hydroxyphenyl methylase / 3-demethylubiquinone-9 3-methyltransferase: ubiG.

## C5 isoprenoid biosynthesis, non-mevalonate pathway (module M00096, partly present)
1. D-Glyceraldehyde 3-phosphate + Pyruvate <=> 1-Deoxy-D-xylulose 5-phosphate. Pyruvate + D-Glyceraldehyde 3-phosphate <=> 1-Deoxy-D-xylulose 5-phosphate + CO2 (R05636, EC 2.2.1.7). Catalysed by 1-deoxy-D-xylulose-5-phosphate synthase: dxs (ABTW07_3519).
2. 1-Deoxy-D-xylulose 5-phosphate <=> 2-C-Methyl-D-erythritol 4-phosphate. 2-C-Methyl-D-erythritol 4-phosphate + NADP+ <=> 1-Deoxy-D-xylulose 5-phosphate + NADPH + H+ (R05688, EC 1.1.1.267). Catalysed by 1-deoxy-D-xylulose-5-phosphate reductoisomerase: ABTW07_2300.
3. 2-C-Methyl-D-erythritol 4-phosphate <=> 4-(Cytidine 5'-diphospho)-2-C-methyl-D-erythritol. 2-C-Methyl-D-erythritol 4-phosphate + CTP <=> 4-(Cytidine 5'-diphospho)-2-C-methyl-D-erythritol + Diphosphate (R05633, EC 2.7.7.60). Catalysed by 2-C-methyl-D-erythritol 4-phosphate cytidylyltransferase: ABTW07_2216.
4. 4-(Cytidine 5'-diphospho)-2-C-methyl-D-erythritol <=> 2-Phospho-4-(cytidine 5'-diphospho)-2-C-methyl-D-erythritol. 4-(Cytidine 5'-diphospho)-2-C-methyl-D-erythritol + ATP <=> 2-Phospho-4-(cytidine 5'-diphospho)-2-C-methyl-D-erythritol + ADP (R05634, EC 2.7.1.148). Catalysed by 4-diphosphocytidyl-2-C-methyl-D-erythritol kinase: ispE (ABTW07_0819).
5. 2-Phospho-4-(cytidine 5'-diphospho)-2-C-methyl-D-erythritol <=> 2-C-Methyl-D-erythritol 2,4-cyclodiphosphate. 2-Phospho-4-(cytidine 5'-diphospho)-2-C-methyl-D-erythritol <=> 2-C-Methyl-D-erythritol 2,4-cyclodiphosphate + CMP (R05637, EC 4.6.1.12). Catalysed by 2-C-methyl-D-erythritol 2,4-cyclodiphosphate synthase: ispF (ABTW07_2311).
6. 2-C-Methyl-D-erythritol 2,4-cyclodiphosphate <=> 1-Hydroxy-2-methyl-2-butenyl 4-diphosphate. 2-C-Methyl-D-erythritol 2,4-cyclodiphosphate + 2 Reduced ferredoxin <=> 1-Hydroxy-2-methyl-2-butenyl 4-diphosphate + H2O + 2 Oxidized ferredoxin (R08689, EC 1.17.7.1). Catalysed by (E)-4-hydroxy-3-methylbut-2-enyl-diphosphate synthase: ispG (ABTW07_0541). Alternatively: 1-Hydroxy-2-methyl-2-butenyl 4-diphosphate + H2O + Oxidized flavodoxin <=> 2-C-Methyl-D-erythritol 2,4-cyclodiphosphate + Reduced flavodoxin (R10859, EC 1.17.7.3). Catalysed by (E)-4-hydroxy-3-methylbut-2-enyl-diphosphate synthase: ispG.
7. 1-Hydroxy-2-methyl-2-butenyl 4-diphosphate <=> Isopentenyl diphosphate. 1-Hydroxy-2-methyl-2-butenyl 4-diphosphate + 2 Reduced ferredoxin + 2 H+ <=> Isopentenyl diphosphate + 2 Oxidized ferredoxin + H2O (R05884, EC 1.17.7.4). Catalysed by 4-hydroxy-3-methylbut-2-en-1-yl diphosphate reductase: ispH (ABTW07_3584).
8. Isopentenyl diphosphate <=> Dimethylallyl diphosphate. Reaction R01123. No gene is listed for this step.

## Lysine biosynthesis, DAP aminotransferase pathway, aspartate => lysine (module M00527, partly present)
1. L-Aspartate <=> 4-Phospho-L-aspartate. Reaction R00480 (ABTW07_1340), as in step 1 of module M00018.
2. 4-Phospho-L-aspartate <=> L-Aspartate 4-semialdehyde. Reaction R02291 (asd), as in step 2 of module M00018.
